Path2Models BMID000000141303: Riboflavin metabolism
Organism: Mycobacterium intracellulare MOTT-02
10 reactions and 6 genes.
The model assigns no subsystems; reactions are grouped by the KEGG pathway of their KEGG reaction, so a group may be only a fragment of its pathway. Arrows are two-way because the pipeline did not curate directions.

1. ATP:FMN adenylyltransferase, EC 2.7.7.2
   H(+) + ATP + flavin mononucleotide <=> diphosphate(3-) + FAD  (intracellular)
   Genes: OCO_35060

2. GTP 7,8-8,9-dihydrolase (diphosphate-forming), EC 3.5.4.25
   3 H2O + GTP <=> 2 H(+) + diphosphate(3-) + formate + 2,5-diamino-4-hydroxy-6-(5-phosphonatoribosylamino)pyrimidine(3-)  (intracellular)
   Genes: OCO_32150

3. 2,5-Diamino-6-hydroxy-4-(5-phosphoribosylamino)-pyrimidine 2-aminohydrolase, EC 3.5.4.26
   H(+) + H2O + 2,5-diamino-4-hydroxy-6-(5-phosphonatoribosylamino)pyrimidine(3-) <=> NH4(+) + 5-amino-6-(5-phospho-D-ribosylamino)uracil  (intracellular)
   Genes: OCO_32190

4. 5-amino-6-(5-phosphoribitylamino)uracil:NADP+ 1'-oxidoreductase, EC 1.1.1.193
   H(+) + 5-amino-6-(5-phospho-D-ribosylamino)uracil + NADPH <=> 5-amino-6-(5-phospho-D-ribitylamino)uracil + NADP(+)  (intracellular)
   Genes: OCO_32190

5. D-ribulose 5-phosphate formate-lyase (L-3,4-dihydroxybutan-2-one 4-phosphate-forming), EC 4.1.99.12
   H(+) + 1-deoxy-L-glycero-tetrulose 4-phosphate + formate <=> D-ribulose 5-phosphate(2-)  (intracellular)
   Genes: OCO_32150

6. ATP:riboflavin 5'-phosphotransferase, EC 2.7.1.26
   H(+) + flavin mononucleotide + ADP <=> riboflavin + ATP  (intracellular)
   Genes: OCO_35060

7. 6,7-Dimethyl-8-(1-D-ribityl)lumazine:6,7-dimethyl-8-(1-D-ribityl)lumazine 2,3-butanediyltransferase, EC 2.5.1.9
   H(+) + riboflavin + 5-amino-6-(D-ribitylamino)uracil <=> H(+) + 2 6,7-dimethyl-8-(1-D-ribityl)lumazine  (intracellular)
   Genes: OCO_32160

8. 5-amino-6-(D-ribitylamino)uracil butanedionetransferase, EC 2.5.1.78, 2.5.1.9
   H(+) + 6,7-dimethyl-8-(1-D-ribityl)lumazine + 2 H2O + phosphate <=> H(+) + 1-deoxy-L-glycero-tetrulose 4-phosphate + 5-amino-6-(D-ribitylamino)uracil  (intracellular)
   Genes: OCO_32140

9. CTP:riboflavin 5'-phosphotransferase, EC 2.7.1.161
   H(+) + CDP + flavin mononucleotide <=> riboflavin + CTP(3-)  (intracellular)
   Genes: OCO_35060

10. R09083, EC 1.14.99.40
   5,6-dimethylbenzimidazole + H2O + D-erythrose 4-phosphate(2-) <=> FMNH2 + dioxygen  (intracellular)
   Genes: OCO_47660

Genes: OCO_32150, OCO_35060, OCO_32190, OCO_32140, OCO_32160, OCO_47660